modelKMX_SOD (edkerk/pcSecYeastSpecies): Exchange and demand reactions (part 7 of 7)
Organism: an organism or community that the file does not name
10906 reactions.

Boundary reactions, cytoplasm, closed by default: KLMA 10006 misfolding; KLMA 10007 misfolding; KLMA 10012 misfolding; KLMA 10018 misfolding; KLMA 10035 misfolding; KLMA 10036 misfolding; KLMA 10051 misfolding; KLMA 10065 misfolding; KLMA 10079 misfolding; KLMA 10090 misfolding; KLMA 10097 misfolding; KLMA 10108 misfolding; KLMA 10124 misfolding; KLMA 10126 misfolding; KLMA 10137 misfolding; KLMA 10157 misfolding; KLMA 10176 misfolding; KLMA 10179 misfolding; KLMA 10180 misfolding; KLMA 10182 misfolding; KLMA 10186 misfolding; KLMA 10189 misfolding; KLMA 10192 misfolding; KLMA 10220 misfolding; KLMA 10243 misfolding; KLMA 10253 misfolding; KLMA 10294 misfolding; KLMA 10297 misfolding; KLMA 10305 misfolding; KLMA 10313 misfolding; KLMA 10316 misfolding; KLMA 10317 misfolding; KLMA 10331 misfolding; KLMA 10341 misfolding; KLMA 10389 misfolding; KLMA 10414 misfolding; KLMA 10419 misfolding; KLMA 10433 misfolding; KLMA 10434 misfolding; KLMA 10435 misfolding; KLMA 10436 misfolding; KLMA 10458 misfolding; KLMA 10462 misfolding; KLMA 10464 misfolding; KLMA 10468 misfolding; KLMA 10481 misfolding; KLMA 10483 misfolding; KLMA 10488 misfolding; KLMA 10505 misfolding; KLMA 10511 misfolding; KLMA 10513 misfolding; KLMA 10514 misfolding; KLMA 10524 misfolding; KLMA 10537 misfolding; KLMA 10540 misfolding; KLMA 10587 misfolding; KLMA 10592 misfolding; KLMA 10633 misfolding; KLMA 10663 misfolding; KLMA 10670 misfolding; KLMA 10673 misfolding; KLMA 10677 misfolding; KLMA 10682 misfolding; KLMA 10683 misfolding; KLMA 10705 misfolding; KLMA 10714 misfolding; KLMA 10731 misfolding; KLMA 10735 misfolding; KLMA 10742 misfolding; KLMA 10747 misfolding; KLMA 10752 misfolding; KLMA 10763 misfolding; KLMA 10771 misfolding; KLMA 10781 misfolding; KLMA 10783 misfolding; KLMA 10818 misfolding; KLMA 10819 misfolding; KLMA 10832 misfolding; KLMA 20023 misfolding; KLMA 20042 misfolding; KLMA 20046 misfolding; KLMA 20050 misfolding; KLMA 20074 misfolding; KLMA 20086 misfolding; KLMA 20098 misfolding; KLMA 20110 misfolding; KLMA 20153 misfolding; KLMA 20155 misfolding; KLMA 20165 misfolding; KLMA 20181 misfolding; KLMA 20220 misfolding; KLMA 20246 misfolding; KLMA 20256 misfolding; KLMA 20259 misfolding; KLMA 20276 misfolding; KLMA 20288 misfolding; KLMA 20290 misfolding; KLMA 20296 misfolding; KLMA 20304 misfolding; KLMA 20305 misfolding; KLMA 20331 misfolding; KLMA 20332 misfolding; KLMA 20333 misfolding; KLMA 20354 misfolding; KLMA 20370 misfolding; KLMA 20377 misfolding; KLMA 20407 misfolding; KLMA 20413 misfolding; KLMA 20414 misfolding; KLMA 20431 misfolding; KLMA 20447 misfolding; KLMA 20454 misfolding; KLMA 20459 misfolding; KLMA 20473 misfolding; KLMA 20483 misfolding; KLMA 20493 misfolding; KLMA 20552 misfolding; KLMA 20566 misfolding; KLMA 20597 misfolding; KLMA 20598 misfolding; KLMA 20604 misfolding; KLMA 20619 misfolding; KLMA 20629 misfolding; KLMA 20637 misfolding; KLMA 20643 misfolding; KLMA 20665 misfolding; KLMA 20672 misfolding; KLMA 20679 misfolding; KLMA 20734 misfolding; KLMA 20752 misfolding; KLMA 20753 misfolding; KLMA 20768 misfolding; KLMA 20781 misfolding; KLMA 20796 misfolding; KLMA 20827 misfolding; KLMA 20831 misfolding; KLMA 20832 misfolding; KLMA 20834 misfolding; KLMA 30009 misfolding; KLMA 30011 misfolding; KLMA 30016 misfolding; KLMA 30018 misfolding; KLMA 30024 misfolding; KLMA 30029 misfolding; KLMA 30042 misfolding; KLMA 30047 misfolding; KLMA 30070 misfolding; KLMA 30071 misfolding; KLMA 30075 misfolding; KLMA 30086 misfolding.
Boundary reactions, cytoplasm, closed by default: KLMA 30088 misfolding; KLMA 30099 misfolding; KLMA 30111 misfolding; KLMA 30136 misfolding; KLMA 30149 misfolding; KLMA 30154 misfolding; KLMA 30168 misfolding; KLMA 30199 misfolding; KLMA 30203 misfolding; KLMA 30211 misfolding; KLMA 30225 misfolding; KLMA 30227 misfolding; KLMA 30250 misfolding; KLMA 30254 misfolding; KLMA 30275 misfolding; KLMA 30282 misfolding; KLMA 30295 misfolding; KLMA 30314 misfolding; KLMA 30341 misfolding; KLMA 30365 misfolding; KLMA 30370 misfolding; KLMA 30398 misfolding; KLMA 30403 misfolding; KLMA 30405 misfolding; KLMA 30435 misfolding; KLMA 30449 misfolding; KLMA 30450 misfolding; KLMA 30477 misfolding; KLMA 30491 misfolding; KLMA 30504 misfolding; KLMA 30523 misfolding; KLMA 30526 misfolding; KLMA 30556 misfolding; KLMA 30557 misfolding; KLMA 30562 misfolding; KLMA 30577 misfolding; KLMA 30588 misfolding; KLMA 30602 misfolding; KLMA 30634 misfolding; KLMA 30641 misfolding; KLMA 30643 misfolding; KLMA 30650 misfolding; KLMA 30671 misfolding; KLMA 30687 misfolding; KLMA 30697 misfolding; KLMA 30705 misfolding; KLMA 30709 misfolding; KLMA 30719 misfolding; KLMA 30726 misfolding; KLMA 40007 misfolding; KLMA 40016 misfolding; KLMA 40018 misfolding; KLMA 40026 misfolding; KLMA 40044 misfolding; KLMA 40046 misfolding; KLMA 40053 misfolding; KLMA 40055 misfolding; KLMA 40081 misfolding; KLMA 40090 misfolding; KLMA 40102 misfolding; KLMA 40105 misfolding; KLMA 40107 misfolding; KLMA 40115 misfolding; KLMA 40122 misfolding; KLMA 40124 misfolding; KLMA 40125 misfolding; KLMA 40133 misfolding; KLMA 40148 misfolding; KLMA 40153 misfolding; KLMA 40161 misfolding; KLMA 40163 misfolding; KLMA 40191 misfolding; KLMA 40194 misfolding; KLMA 40198 misfolding; KLMA 40218 misfolding; KLMA 40220 misfolding; KLMA 40225 misfolding; KLMA 40231 misfolding; KLMA 40268 misfolding; KLMA 40290 misfolding; KLMA 40301 misfolding; KLMA 40310 misfolding; KLMA 40338 misfolding; KLMA 40342 misfolding; KLMA 40362 misfolding; KLMA 40365 misfolding; KLMA 40378 misfolding; KLMA 40388 misfolding; KLMA 40418 misfolding; KLMA 40426 misfolding; KLMA 40472 misfolding; KLMA 40487 misfolding; KLMA 40494 misfolding; KLMA 40502 misfolding; KLMA 40510 misfolding; KLMA 40512 misfolding; KLMA 40523 misfolding; KLMA 40524 misfolding; KLMA 40526 misfolding; KLMA 40552 misfolding; KLMA 40556 misfolding; KLMA 40571 misfolding; KLMA 40587 misfolding; KLMA 50016 misfolding; KLMA 50017 misfolding; KLMA 50019 misfolding; KLMA 50022 misfolding; KLMA 50024 misfolding; KLMA 50036 misfolding; KLMA 50038 misfolding; KLMA 50048 misfolding; KLMA 50067 misfolding; KLMA 50076 misfolding; KLMA 50082 misfolding; KLMA 50084 misfolding; KLMA 50113 misfolding; KLMA 50117 misfolding; KLMA 50129 misfolding; KLMA 50151 misfolding; KLMA 50154 misfolding; KLMA 50161 misfolding; KLMA 50178 misfolding; KLMA 50183 misfolding; KLMA 50193 misfolding; KLMA 50217 misfolding; KLMA 50226 misfolding; KLMA 50229 misfolding; KLMA 50241 misfolding; KLMA 50258 misfolding; KLMA 50269 misfolding; KLMA 50270 misfolding; KLMA 50283 misfolding; KLMA 50296 misfolding; KLMA 50304 misfolding; KLMA 50315 misfolding; KLMA 50317 misfolding; KLMA 50328 misfolding; KLMA 50345 misfolding; KLMA 50347 misfolding; KLMA 50349 misfolding; KLMA 50384 misfolding; KLMA 50389 misfolding; KLMA 50402 misfolding; KLMA 50419 misfolding; KLMA 50431 misfolding; KLMA 50452 misfolding; KLMA 50459 misfolding; KLMA 50467 misfolding; KLMA 50471 misfolding; KLMA 50477 misfolding.
Boundary reactions, cytoplasm, closed by default: KLMA 50488 misfolding; KLMA 50492 misfolding; KLMA 50503 misfolding; KLMA 50519 misfolding; KLMA 50533 misfolding; KLMA 50536 misfolding; KLMA 50565 misfolding; KLMA 50575 misfolding; KLMA 50592 misfolding; KLMA 50608 misfolding; KLMA 50610 misfolding; KLMA 50613 misfolding; KLMA 50619 misfolding; KLMA 50631 misfolding; KLMA 50635 misfolding; KLMA 50636 misfolding; KLMA 60006 misfolding; KLMA 60019 misfolding; KLMA 60024 misfolding; KLMA 60029 misfolding; KLMA 60032 misfolding; KLMA 60075 misfolding; KLMA 60078 misfolding; KLMA 60082 misfolding; KLMA 60087 misfolding; KLMA 60125 misfolding; KLMA 60130 misfolding; KLMA 60131 misfolding; KLMA 60162 misfolding; KLMA 60176 misfolding; KLMA 60206 misfolding; KLMA 60219 misfolding; KLMA 60222 misfolding; KLMA 60227 misfolding; KLMA 60260 misfolding; KLMA 60261 misfolding; KLMA 60279 misfolding; KLMA 60282 misfolding; KLMA 60286 misfolding; KLMA 60301 misfolding; KLMA 60317 misfolding; KLMA 60320 misfolding; KLMA 60378 misfolding; KLMA 60382 misfolding; KLMA 60383 misfolding; KLMA 60406 misfolding; KLMA 60412 misfolding; KLMA 60413 misfolding; KLMA 60415 misfolding; KLMA 60423 misfolding; KLMA 60425 misfolding; KLMA 60427 misfolding; KLMA 60434 misfolding; KLMA 60439 misfolding; KLMA 60442 misfolding; KLMA 60445 misfolding; KLMA 60451 misfolding; KLMA 60452 misfolding; KLMA 60461 misfolding; KLMA 60464 misfolding; KLMA 60469 misfolding; KLMA 60476 misfolding; KLMA 60481 misfolding; KLMA 60514 misfolding; KLMA 70014 misfolding; KLMA 70017 misfolding; KLMA 70034 misfolding; KLMA 70044 misfolding; KLMA 70082 misfolding; KLMA 70102 misfolding; KLMA 70123 misfolding; KLMA 70127 misfolding; KLMA 70159 misfolding; KLMA 70162 misfolding; KLMA 70170 misfolding; KLMA 70179 misfolding; KLMA 70183 misfolding; KLMA 70192 misfolding; KLMA 70193 misfolding; KLMA 70219 misfolding; KLMA 70249 misfolding; KLMA 70271 misfolding; KLMA 70278 misfolding; KLMA 70281 misfolding; KLMA 70312 misfolding; KLMA 70349 misfolding; KLMA 70370 misfolding; KLMA 70371 misfolding; KLMA 70385 misfolding; KLMA 70404 misfolding; KLMA 80017 misfolding; KLMA 80018 misfolding; KLMA 80026 misfolding; KLMA 80050 misfolding; KLMA 80051 misfolding; KLMA 80059 misfolding; KLMA 80061 misfolding; KLMA 80066 misfolding; KLMA 80099 misfolding; KLMA 80113 misfolding; KLMA 80142 misfolding; KLMA 80149 misfolding; KLMA 80153 misfolding; KLMA 80165 misfolding; KLMA 80178 misfolding; KLMA 80180 misfolding; KLMA 80200 misfolding; KLMA 80294 misfolding; KLMA 80299 misfolding; KLMA 80301 misfolding; KLMA 80302 misfolding; KLMA 80306 misfolding; KLMA 80312 misfolding; KLMA 80317 misfolding; KLMA 80318 misfolding; KLMA 80332 misfolding; KLMA 80334 misfolding; KLMA 80339 misfolding; KLMA 80344 misfolding; KLMA 80348 misfolding; KLMA 80361 misfolding; KLMA 80367 misfolding; KLMA 80369 misfolding; KLMA 80406 misfolding; KLMA 80412 misfolding; KLMA 10112 misfolding; KLMA 10400 misfolding; KLMA 10480 misfolding; KLMA 10585 misfolding; KLMA 10588 misfolding; KLMA 10729 misfolding; KLMA 10796 misfolding; KLMA 10812 misfolding; KLMA 20078 misfolding; KLMA 20081 misfolding; KLMA 20264 misfolding; KLMA 20391 misfolding; KLMA 20450 misfolding; KLMA 20498 misfolding; KLMA 20650 misfolding; KLMA 20651 misfolding; KLMA 20714 misfolding; KLMA 30033 misfolding; KLMA 30095 misfolding; KLMA 30117 misfolding; KLMA 30171 misfolding; KLMA 30180 misfolding; KLMA 30206 misfolding; KLMA 30210 misfolding; KLMA 30270 misfolding.
Boundary reactions, cytoplasm, closed by default: KLMA 30340 misfolding; KLMA 30428 misfolding; KLMA 30484 misfolding; KLMA 30519 misfolding; KLMA 30546 misfolding; KLMA 30694 misfolding; KLMA 40185 misfolding; KLMA 40330 misfolding; KLMA 40380 misfolding; KLMA 40545 misfolding; KLMA 40560 misfolding; KLMA 50133 misfolding; KLMA 50340 misfolding; KLMA 50374 misfolding; KLMA 50404 misfolding; KLMA 50557 misfolding; KLMA 50598 misfolding; KLMA 60239 misfolding; KLMA 60342 misfolding; KLMA 60344 misfolding; KLMA 60410 misfolding; KLMA 60484 misfolding; KLMA 60508 misfolding; KLMA 60523 misfolding; KLMA 70075 misfolding; KLMA 70137 misfolding; KLMA 70168 misfolding; KLMA 70400 misfolding; KLMA 80036 misfolding; KLMA 80155 misfolding; KLMA 80173 misfolding; KLMA 80181 misfolding; KLMA 10083 misfolding; KLMA 10199 misfolding; KLMA 10275 misfolding; KLMA 10286 misfolding; KLMA 10376 misfolding; KLMA 10503 misfolding; KLMA 10507 misfolding; KLMA 10526 misfolding; KLMA 10531 misfolding; KLMA 10631 misfolding; KLMA 10694 misfolding; KLMA 10700 misfolding; KLMA 10701 misfolding; KLMA 10702 misfolding; KLMA 10719 misfolding; KLMA 10769 misfolding; KLMA 10786 misfolding; KLMA 20031 misfolding; KLMA 20053 misfolding; KLMA 20054 misfolding; KLMA 20084 misfolding; KLMA 20091 misfolding; KLMA 20112 misfolding; KLMA 20268 misfolding; KLMA 20318 misfolding; KLMA 20339 misfolding; KLMA 20340 misfolding; KLMA 20355 misfolding; KLMA 20356 misfolding; KLMA 20403 misfolding; KLMA 20409 misfolding; KLMA 20442 misfolding; KLMA 20482 misfolding; KLMA 20492 misfolding; KLMA 20495 misfolding; KLMA 20525 misfolding; KLMA 20540 misfolding; KLMA 20558 misfolding; KLMA 20590 misfolding; KLMA 20656 misfolding; KLMA 20661 misfolding; KLMA 20742 misfolding; KLMA 20760 misfolding; KLMA 20762 misfolding; KLMA 20783 misfolding; KLMA 20810 misfolding; KLMA 30059 misfolding; KLMA 30060 misfolding; KLMA 30066 misfolding; KLMA 30115 misfolding; KLMA 30184 misfolding; KLMA 30219 misfolding; KLMA 30262 misfolding; KLMA 30264 misfolding; KLMA 30457 misfolding; KLMA 30466 misfolding; KLMA 30469 misfolding; KLMA 30478 misfolding; KLMA 30493 misfolding; KLMA 30594 misfolding; KLMA 30649 misfolding; KLMA 30664 misfolding; KLMA 30712 misfolding; KLMA 40039 misfolding; KLMA 40080 misfolding; KLMA 40094 misfolding; KLMA 40189 misfolding; KLMA 40274 misfolding; KLMA 40393 misfolding; KLMA 40405 misfolding; KLMA 40415 misfolding; KLMA 40432 misfolding; KLMA 40443 misfolding; KLMA 40444 misfolding; KLMA 40452 misfolding; KLMA 40465 misfolding; KLMA 40482 misfolding; KLMA 40493 misfolding; KLMA 40530 misfolding; KLMA 40558 misfolding; KLMA 40577 misfolding; KLMA 40581 misfolding; KLMA 40609 misfolding; KLMA 50008 misfolding; KLMA 50072 misfolding; KLMA 50143 misfolding; KLMA 50146 misfolding; KLMA 50157 misfolding; KLMA 50170 misfolding; KLMA 50200 misfolding; KLMA 50210 misfolding; KLMA 50245 misfolding; KLMA 50262 misfolding; KLMA 50264 misfolding; KLMA 50288 misfolding; KLMA 50418 misfolding; KLMA 50466 misfolding; KLMA 50473 misfolding; KLMA 50474 misfolding; KLMA 50616 misfolding; KLMA 50618 misfolding; KLMA 60008 misfolding; KLMA 60025 misfolding; KLMA 60069 misfolding; KLMA 60146 misfolding; KLMA 60235 misfolding; KLMA 60313 misfolding; KLMA 60407 misfolding; KLMA 60411 misfolding; KLMA 60430 misfolding; KLMA 60438 misfolding; KLMA 60491 misfolding; KLMA 60504 misfolding; KLMA 60532 misfolding; KLMA 60540 misfolding; KLMA 70037 misfolding; KLMA 70070 misfolding; KLMA 70092 misfolding.
Boundary reactions, cytoplasm, closed by default: KLMA 70149 misfolding; KLMA 70155 misfolding; KLMA 70190 misfolding; KLMA 70234 misfolding; KLMA 70297 misfolding; KLMA 70315 misfolding; KLMA 70322 misfolding; KLMA 70358 misfolding; KLMA 70365 misfolding; KLMA 70419 misfolding; KLMA 70422 misfolding; KLMA 70440 misfolding; KLMA 80081 misfolding; KLMA 80096 misfolding; KLMA 80222 misfolding; KLMA 80354 misfolding; KLMA 80365 misfolding; KLMA 80401 misfolding; KLMA 80413 misfolding.
Boundary reactions, vacuolar membrane, leaves the system: KLMA_10102_misfolding; KLMA_20681_misfolding; KLMA_60557_misfolding; KLMA_70424_misfolding; KLMA_80233_misfolding.
Boundary reactions, mitochondrial membrane, closed by default: KLMA_10125_misfolding; KLMA_10163_misfolding; KLMA_10222_misfolding; KLMA_10581_misfolding; KLMA_10794_misfolding; KLMA_20244_misfolding; KLMA_20466_misfolding; KLMA_20608_misfolding; KLMA_40178_misfolding; KLMA_70261_misfolding; KLMA_70307_misfolding; KLMA_80408_misfolding.
Boundary reactions, mitochondrion, closed by default: KLMA 10153 misfolding; KLMA 10279 misfolding; KLMA 10336 misfolding; KLMA 10429 misfolding; KLMA 10439 misfolding; KLMA 10493 misfolding; KLMA 10564 misfolding; KLMA 10621 misfolding; KLMA 10626 misfolding; KLMA 10692 misfolding; KLMA 10695 misfolding; KLMA 10712 misfolding; KLMA 10797 misfolding; KLMA 10804 misfolding; KLMA 10807 misfolding; KLMA 20005 misfolding; KLMA 20043 misfolding; KLMA 20062 misfolding; KLMA 20105 misfolding; KLMA 20158 misfolding; KLMA 20172 misfolding; KLMA 20243 misfolding; KLMA 20278 misfolding; KLMA 20351 misfolding; KLMA 20484 misfolding; KLMA 20559 misfolding; KLMA 20568 misfolding; KLMA 20575 misfolding; KLMA 20808 misfolding; KLMA 20817 misfolding; KLMA 30013 misfolding; KLMA 30089 misfolding; KLMA 30105 misfolding; KLMA 30148 misfolding; KLMA 30196 misfolding; KLMA 30243 misfolding; KLMA 30292 misfolding; KLMA 30312 misfolding; KLMA 30424 misfolding; KLMA 30527 misfolding; KLMA 30530 misfolding; KLMA 30631 misfolding; KLMA 30654 misfolding; KLMA 30679 misfolding; KLMA 30695 misfolding; KLMA 30722 misfolding; KLMA 40047 misfolding; KLMA 40110 misfolding; KLMA 40139 misfolding; KLMA 40238 misfolding; KLMA 40259 misfolding; KLMA 40404 misfolding; KLMA 40470 misfolding; KLMA 40488 misfolding; KLMA 40624 misfolding; KLMA 50012 misfolding; KLMA 50050 misfolding; KLMA 50095 misfolding; KLMA 50104 misfolding; KLMA 50231 misfolding; KLMA 50260 misfolding; KLMA 50274 misfolding; KLMA 50297 misfolding; KLMA 50301 misfolding; KLMA 50333 misfolding; KLMA 50469 misfolding; KLMA 50493 misfolding; KLMA 50513 misfolding; KLMA 50581 misfolding; KLMA 60091 misfolding; KLMA 60167 misfolding; KLMA 60226 misfolding; KLMA 60271 misfolding; KLMA 60335 misfolding; KLMA 60357 misfolding; KLMA 60393 misfolding; KLMA 60462 misfolding; KLMA 60482 misfolding; KLMA 60527 misfolding; KLMA 60529 misfolding; KLMA 60541 misfolding; KLMA 70077 misfolding; KLMA 70175 misfolding; KLMA 70184 misfolding; KLMA 70286 misfolding; KLMA 70339 misfolding; KLMA 70359 misfolding; KLMA 70429 misfolding; KLMA 70443 misfolding; KLMA 70444 misfolding; KLMA 80028 misfolding; KLMA 80130 misfolding; KLMA 80139 misfolding; KLMA 80159 misfolding; KLMA 80221 misfolding; KLMA 80296 misfolding; KLMA 80336 misfolding; KLMA 80375 misfolding; KLMA 80395 misfolding.
Boundary reactions, nucleus, leaves the system: KLMA 10383 misfolding; KLMA 10741 misfolding; KLMA 10772 misfolding; KLMA 20408 misfolding; KLMA 20673 misfolding; KLMA 30224 misfolding; KLMA 30300 misfolding; KLMA 40344 misfolding; KLMA 40588 misfolding; KLMA 50295 misfolding; KLMA 60090 misfolding; KLMA 60114 misfolding; KLMA 60252 misfolding; KLMA 60284 misfolding; KLMA 60493 misfolding; KLMA 70448 misfolding; KLMA 10706 misfolding; KLMA 50462 misfolding; KLMA 10022 misfolding; KLMA 10031 misfolding; KLMA 10085 misfolding; KLMA 10209 misfolding; KLMA 10262 misfolding; KLMA 10302 misfolding; KLMA 10334 misfolding; KLMA 10349 misfolding; KLMA 10388 misfolding; KLMA 10405 misfolding; KLMA 10418 misfolding; KLMA 10484 misfolding; KLMA 10721 misfolding; KLMA 10791 misfolding; KLMA 20051 misfolding; KLMA 20126 misfolding; KLMA 20128 misfolding; KLMA 20139 misfolding; KLMA 20147 misfolding; KLMA 20159 misfolding; KLMA 20173 misfolding; KLMA 20192 misfolding; KLMA 20233 misfolding; KLMA 20302 misfolding; KLMA 20320 misfolding; KLMA 20359 misfolding; KLMA 20373 misfolding; KLMA 20398 misfolding; KLMA 20411 misfolding; KLMA 20437 misfolding; KLMA 20443 misfolding; KLMA 20478 misfolding; KLMA 20508 misfolding; KLMA 20630 misfolding; KLMA 20662 misfolding; KLMA 20682 misfolding; KLMA 20683 misfolding; KLMA 20693 misfolding; KLMA 20738 misfolding; KLMA 20739 misfolding; KLMA 30083 misfolding; KLMA 30128 misfolding; KLMA 30190 misfolding; KLMA 30222 misfolding; KLMA 30229 misfolding; KLMA 30307 misfolding; KLMA 30382 misfolding; KLMA 30393 misfolding; KLMA 30479 misfolding; KLMA 30507 misfolding; KLMA 30511 misfolding; KLMA 30548 misfolding; KLMA 30549 misfolding; KLMA 30656 misfolding; KLMA 40011 misfolding; KLMA 40012 misfolding; KLMA 40072 misfolding; KLMA 40168 misfolding; KLMA 40228 misfolding; KLMA 40243 misfolding; KLMA 40251 misfolding; KLMA 40302 misfolding; KLMA 40328 misfolding; KLMA 40369 misfolding; KLMA 40375 misfolding; KLMA 40422 misfolding; KLMA 40430 misfolding; KLMA 40431 misfolding; KLMA 40435 misfolding; KLMA 40500 misfolding; KLMA 40503 misfolding; KLMA 40546 misfolding; KLMA 40555 misfolding; KLMA 40579 misfolding; KLMA 40607 misfolding; KLMA 40619 misfolding; KLMA 50045 misfolding; KLMA 50057 misfolding; KLMA 50085 misfolding; KLMA 50119 misfolding; KLMA 50186 misfolding; KLMA 50208 misfolding; KLMA 50291 misfolding; KLMA 50311 misfolding; KLMA 50356 misfolding; KLMA 50378 misfolding; KLMA 50385 misfolding; KLMA 50424 misfolding; KLMA 50430 misfolding; KLMA 50445 misfolding; KLMA 50487 misfolding; KLMA 50559 misfolding; KLMA 60062 misfolding; KLMA 60122 misfolding; KLMA 60136 misfolding; KLMA 60153 misfolding; KLMA 60172 misfolding; KLMA 60179 misfolding; KLMA 60197 misfolding; KLMA 60232 misfolding; KLMA 60277 misfolding; KLMA 60396 misfolding; KLMA 70039 misfolding; KLMA 70047 misfolding; KLMA 70197 misfolding; KLMA 70235 misfolding; KLMA 70238 misfolding; KLMA 70282 misfolding; KLMA 70284 misfolding; KLMA 70290 misfolding; KLMA 70362 misfolding; KLMA 70380 misfolding; KLMA 70414 misfolding; KLMA 70415 misfolding; KLMA 70417 misfolding; KLMA 70445 misfolding; KLMA 70449 misfolding; KLMA 80023 misfolding; KLMA 80030 misfolding; KLMA 80126 misfolding; KLMA 80170 misfolding; KLMA 80194 misfolding; KLMA 80272 misfolding; KLMA 80399 misfolding; KLMA 80402 misfolding.
Boundary reactions, peroxisome, leaves the system: KLMA 10437 misfolding; KLMA 10640 misfolding; KLMA 20057 misfolding; KLMA 20263 misfolding; KLMA 20774 misfolding; KLMA 30325 misfolding; KLMA 30640 misfolding; KLMA 40083 misfolding; KLMA 60086 misfolding; KLMA 60243 misfolding; KLMA 60401 misfolding; KLMA 70426 misfolding.
Boundary reactions, vacuole, leaves the system: KLMA 30672 misfolding; KLMA 60073 misfolding; KLMA 30127 misfolding; KLMA 70054 misfolding.
Boundary reactions, endoplasmic reticulum membrane, leaves the system: sec_SRPC_complex; sec_SRC_complex; sec_SEC61C_complex; sec_SSH1C_complex; sec_SPC_complex; sec_Ssa1_Ydj1_Snl1_complex; sec_SEC61SEC63C_complex; sec_Get1_Get2_complex; sec_GPIR_complex; sec_Bst1p_complex; sec_Per1p_complex; sec_Gup1p_complex; sec_Cwh43p_Gpi7p_Mcd4p_complex; sec_Ted1p_complex; sec_Pmt2p_Pmt5p_Pmt1p_Pmt6p_Pmt4p_Pmt3p_complex; sec_OSTC_complex; sec_Cwh41p_complex; sec_Mns1p_complex; sec_Cue1p_Ubc6p_Ubc7p_Hrd1p_Hrd3p_Der1p_complex; sec_Cue1p_Ubc6p_Ubc7p_Yos9p_Hrd1p_Hrd3p_Der1p_Usa1p_complex; sec_Cue1p_Ubc6p_Ubc7p_Doa10p_complex; sec_Sbh1p_Sss1p_Ssh1p_Cdc48p_Ubx2p_Ufd1p_Npl4p_complex; sec_Sec12p_Sar1p_Sec23p_Sec24p_Emp24p_Erp1p_Erp2p_Erv25p_Bos1p_Bet1p_complex; sec_Sec13p_Sec31p_Sec16p_Sed4p_Sec5p_Sec17p_complex; sec_Sec12p_Sar1p_Sec23p_Sec24p_Bet1p_Bos1p_complex; sec_Sec12p_Sar1p_Sec23p_Sec24p_Erv29p_Bet1p_Bos1p_complex.
Boundary reactions, Golgi membrane, leaves the system: sec_Ypt1p_Uso1p_bug1p_Bet3p_Bet5p_Trs20p_Trs23p_Trs31p_Trs33p_complex[Golgi membrane]; sec_MPOLI_complex[Golgi membrane]; sec_MPoLII_complex[Golgi membrane]; sec_Kre2p_ktr1p_ktr3p_complex[Golgi membrane]; sec_Mnn1p_Mnn2p_Mnn5p_complex[Golgi membrane]; sec_Mnn1p_complex[Golgi membrane]; sec_Arf1p_Gea1p_Gea2p_Rer1p_Erd2p_Cop1p_Sec26p_Sec27p_Sec21p_Ret2p_Sec28p_Ret3p_complex[Golgi membrane]; sec_Arf1p_Pep12p_Swa2p_Chc1p_Clc1p_Apl4p_Apl2p_Apm1p_Aps1p_complex[Golgi membrane]; sec_Rer1p_Ret2p_Cop1p_Sec27p_Sec21p_Bet1p_complex[Golgi membrane].
Boundary reactions, Golgi, leaves the system: sec Och1p complex[Golgi].
Boundary reactions, lipid particle, leaves the system: KLMA_20419_misfolding.